Path2Models BMID000000142069: Retinol metabolism
Organism: Mycobacterium indicus pranii MTCC 9506
2 reactions and 5 genes.
The model assigns no subsystems; reactions are grouped by the KEGG pathway of their KEGG reaction, so a group may be only a fragment of its pathway. Arrows are two-way because the pipeline did not curate directions.

1. retinol:NAD+ oxidoreductase (MNXR4592_i), EC 1.1.1.1, 1.1.1.105
   H(+) + NADH(2-) + retinal ⇌ all-trans-retinol + NAD(+)  (intracellular)
   Genes: MIP_00282 or MIP_01078 or MIP_02629 or MIP_03973 or MIP_07632
   KEGG R02124

2. retinol: NADP+ oxidoreductase (MNXR4593_i), EC 1.1.1.-, 1.1.1.105, 1.1.1.300
   H(+) + retinal + NADPH ⇌ all-trans-retinol + NADP(+)  (intracellular)
   Genes: MIP_00282 or MIP_01078 or MIP_02629 or MIP_03973 or MIP_07632
   KEGG R08379